1177117.3 (emmamglass/ProbioticsAndWomensHealth): Lysine biosynthesis
Organism: Vreelandella stevensii S18214
10 reactions and 16 genes.
The model file names no subsystems; reactions are grouped by the subsystem or pathway that their identifiers have in BiGG, VMH, KEGG or MetaCyc, so a group may be only a fragment of its pathway.
Gene identifiers with a prefix, such as hhh:CLM76_08480, appear to be sequence matches in KEGG and can belong to other species.

1. N-Succinyl-L-2,6-Diaminoheptanedioate:2-Oxoglutarate Amino-Transferase (rxn03087_c), EC 2.6.1.17
   N-Succinyl-L-2,6-diaminopimelate + 2-Oxoglutarate <-> N-Succinyl-L-2-amino-6-oxopimelate + L-Glutamate  (cytosol)
   Genes: hhh:CLM76_08480 or hhh:CLM76_00960

2. 2-Aminoadipic Aminotransferase (rxn17384_c), EC 2.6.1.39
   L-2-Aminoadipate + 2-Oxoglutarate <-> 2-Oxoadipate + L-Glutamate  (cytosol)
   Genes: ctm:Cabther_A1999 or dgi:Desgi_0526 or sgv:B1H19_17900 or sti:Sthe_2225

3. Succinyl-Coa:2,3,4,5-Tetrahydropyridine-2,6-Dicarboxylate N-Succinyltransferase (rxn03031_c), EC 2.3.1.117
   tetrahydrodipicolinate + H2O + Succinyl-CoA <-> N-Succinyl-L-2-amino-6-oxopimelate + CoA  (cytosol)
   Genes: hhh:CLM76_08470

4. N-Succinyl-LL-2,6-diaminoheptanedioate amidohydrolase (rxn01973_c), EC 3.5.1.18
   N-Succinyl-L-2,6-diaminopimelate + H2O <-> LL-2,6-Diaminopimelate + Succinate  (cytosol)
   Genes: hhh:CLM76_08465

5. DAPE (rxn27789_c), EC 5.1.1.7
   LL-2,6-Diaminopimelate <-> meso-2,6-Diaminopimelate  (cytosol)
   Genes: hhh:CLM76_06260

6. Udp-N-Acetylmuramoyl-L-Alanyl-D-Glutamate:(L)-Meso-2,6-Diaminoheptanedioate Gamma-Ligase (Adp-Forming) (rxn02011_c), EC 6.3.2.13
   meso-2,6-Diaminopimelate + ATP + UDP-N-acetylmuramoyl-L-alanyl-D-glutamate -> UDP-N-acetylmuramoyl-L-alanyl-D-gamma-glutamyl-meso-2-6-diaminopimelate + ADP + Phosphate + H+  (cytosol)
   Genes: hhh:CLM76_16880

7. UDP-N-acetylmuramoyl-L-alanyl-D-glutamyl-meso-2,6-diaminopimeloyl-D-alanyl-D-alanine synthetase (rxn13914_c), EC 6.3.2.10, 6.3.2.15
   Ala-Ala + UDP-N-acetylmuramoyl-L-alanyl-D-gamma-glutamyl-meso-2-6-diaminopimelate + ATP <-> ADP + Phosphate + H+ + UDP-N-acetylmuramoyl-L-alanyl-D-glutamyl-6-carboxy-L-lysyl-D-alanyl- D-alanine  (cytosol)
   Genes: thu:AC731_011185 or hhh:CLM76_16875 or halk:CUU95_12670 or hmo:HM1_1592

8. DAP-decarboxylase (rxn27788_c), EC 4.1.1.20
   H+ + meso-2,6-Diaminopimelate -> CO2 + L-Lysine  (cytosol)
   Genes: hhh:CLM76_06255

9. (S)-2,3,4,5-tetrahydropyridine-2,6-dicarboxylate:NAD(P)+ oxidoreductase (rxn27816_c), EC 1.3.1.26
   NAD + tetrahydrodipicolinate <-> Dihydrodipicolinate + NADH + H+  (cytosol)
   Genes: hhh:CLM76_03705

10. (S)-2,3,4,5-tetrahydropyridine-2,6-dicarboxylate:NAD(P)+ oxidoreductase (rxn27815_c), EC 1.3.1.26
   NADP + tetrahydrodipicolinate <-> NADPH + H+ + Dihydrodipicolinate  (cytosol)
   Genes: hhh:CLM76_03705